Reactions with no subsystem in Enterococcus faecalis 599951
Subsystem of AGORA2 Enterococcus faecalis 599951, a genome-scale metabolic model of Enterococcus faecalis 599951, version 2.01. It holds 11 reactions and 10 genes.

- ADP [cytosol] + 4 H+ [extracellular space] + phosphate [cytosol] => ATP [cytosol] + H2O [cytosol] + 3 H+ [cytosol]. ATP synthase (four protons for one ATP) (EC 3.6.3.14), encoded by unknown gene and WM3_RS18385 and unknown gene and WM3_RS18370 and WM3_RS18365 and WM3_RS18380 and unknown genes and WM3_RS18375.
- 2 H+ [cytosol] + 0.5 O2 [cytosol] + Ubiquinol-8 [cytosol] => H2O [cytosol] + 2 H+ [extracellular space] + Ubiquinone-8 [cytosol]. cytochrome oxidase bd (ubiquinol-8: 2 protons) (EC 1.10.3.14), encoded by 1169281.3.2405_19.peg or 1169281.3.2406.peg.
- Reduced ferredoxin + NADP+ => Oxidized ferredoxin + H+ + NADPH in the cytosol. frdo (EC 1.18.1.2), no gene assigned.
- Hydrogen [cytosol] + 2 H+ [cytosol] + Ubiquinone-8 [cytosol] => 2 H+ [extracellular space] + Ubiquinol-8 [cytosol]. hydrogenase (ubiquinone-8: 2 protons) (EC 1.12.99.6), encoded by unknown genes and WM3_RS16160 and unknown gene.
- H+ + NADH + Ubiquinone-8 => NAD+ + Ubiquinol-8 in the cytosol. NADH dehydrogenase (ubiquinone-8 ) (EC 1.6.5.3), encoded by WM3_RS16130 or WM3_RS06140.
- 2 H+ [cytosol] + Menaquinol 8 [cytosol] + 0.5 O2 [cytosol] => H2O [cytosol] + 2 H+ [extracellular space] + Menaquinone 8 [cytosol]. cytochrome oxidase bd (menaquinol-8: 2 protons) (EC 1.10.3.12), encoded by 1169281.3.2405_19.peg or 1169281.3.2406.peg.
- H+ + Menaquinone 8 + NADH => Menaquinol 8 + NAD+ in the cytosol. NADH dehydrogenase (menaquinone-8 & 0 protons) (EC 1.6.5.3), encoded by WM3_RS06140 or WM3_RS16130.
- H+ + Menaquinol 8 + Trimethylamine N-oxide => H2O + Menaquinone 8 + trimethylamine in the cytosol. Trimethylamine N-oxide reductase (menaquinol 8) (EC 1.6.6.9), no gene assigned.
- 0.0079397 10-Formyltetrahydrofolate + 0.0079397 2-Demethylmenaquinone 8 + 0.0079397 5-Methyltetrahydrofolate + 0.0079397 acyl carrier protein + 0.0018061 Peptidoglycan polymer (n subunits) + 0.0079397 Adenosylcobalamin + 0.0018061 Anteisoheptadecanoyllipoteichoic acid (n=24), linked, unsubstituted + 0.0018061 Anteisoheptadecanoyllipoteichoic acid (n=24), linked, N-acetyl-D-glucosamine + 0.0018061 Anteisoheptadecanoyllipoteichoic acid (n=24), linked, D-alanine substituted + 0.0018061 Anteisoheptadecanoyllipoteichoic acid (n=24), linked, glucose substituted + 0.26756 L-alanine + 0.0079397 S-Adenosyl-L-methionine + 0.1934 L-arginine + 0.14833 L-asparagine + 0.14833 L-aspartate + 41.2914 ATP + 0.0079397 calcium(2+) + 0.0079397 Chloride + 0.0085871 cardiolipin (tetraoctadecanoyl, n-C18:0) + 0.0085871 cardiolipin (14-methyl-hexadecanoyl, anteiso-C17) + 0.0085871 cardiolipin (15-methyl-hexadecanoyl, iso-C17) + 0.0079397 CoA + 0.0079397 Co2+ + 0.026124 CTP + 0.0079397 Cu2+ + 0.056954 L-cysteine + 0.016798 dATP + 0.010079 dCTP + 0.010079 dGTP + DNA replication + 0.016798 dTTP + 0.0079397 FAD + 0.0079397 Fe2+ + 0.0079397 Fe3+ + 0.261 L-glutamine + 0.261 L-glutamate + 0.40933 Glycine + 0.0018061 glycerol teichoic acid (n=45), linked, unsubstituted + 0.0018061 glycerol teichoic acid (n=45), linked, D-ala substituted + 0.0018061 glycerol teichoic acid (n=45), linked, glucose substituted + 0.0079397 Reduced glutathione + 0.042403 GTP + 41.257 H+ + 0.081948 L-histidine + 0.0018061 Isoheptadecanoyllipoteichoic acid (n=24), linked, unsubstituted + 0.0018061 Isoheptadecanoyllipoteichoic acid (n=24), linked, N-acetyl-D-glucosamine + 0.0018061 Isoheptadecanoyllipoteichoic acid (n=24), linked, D-alanine substituted + 0.0018061 Isoheptadecanoyllipoteichoic acid (n=24), linked, glucose substituted + 0.27043 L-isoleucine + 0.0079397 potassium + 0.34746 L-leucine + 0.3237 L-lysine + 0.1135 L-methionine + 0.0079397 magnesium + 0.0079397 Mn2+ + 0.0079397 Menaquinone 8 + 0.0079397 NAD+ + 0.0079397 NADP+ + 0.0085871 phosphatidylethanolamine (dioctadecanoyl, n-C18:0) + 0.0085871 Phosphatidylethanolamine (14-methyl-hexadecanoyl, anteiso-C17) + 0.0085871 Phosphatidylethanolamine (15-methyl-hexadecanoyl, iso-C17) + 0.0085871 Phosphatidylglycerol (dioctadecanoyl, n-C18:0) + 0.0085871 Phosphatidylglycerol (14-methyl-hexadecanoyl, anteiso-C17) + 0.0085871 Phosphatidylglycerol (15-methyl-hexadecanoyl, iso-C17) + 0.17619 L-phenylalanine + 0.0079397 Protoheme + 0.16103 L-proline + Protein biosynthesis + 0.0079397 Putrescine + 0.0079397 Pyridoxal 5-phosphate + 0.0079397 Ubiquinone-8 + 0.0079397 Riboflavin + RNA transcription + 0.21675 L-serine + 0.0079397 Siroheme + 0.0079397 sulfate + 0.0079397 Spermidine + 0.0018061 Stearoyllipoteichoic acid (n=24), linked, unsubstituted + 0.0018061 Stearoyllipoteichoic acid (n=24), linked, N-acetyl-D-glucosamine + 0.0018061 Stearoyllipoteichoic acid (n=24), linked, D-alanine substituted + 0.0018061 Stearoyllipoteichoic acid (n=24), linked, glucose substituted + 0.0018061 minor teichoic acid (acetylgalactosamine glucose phosphate, n=30) + 0.0079397 5,6,7,8-Tetrahydrofolate + 0.0079397 Thiamine diphosphate + 0.18684 L-threonine + 0.054496 L-tryptophan + 0.11104 L-tyrosine + 0.0018061 Undecaprenyl diphosphate + 0.028225 UTP + 0.30772 L-valine + 0.0079397 Zinc => 0.0072242 Peptidoglycan polymer (n-1 subunits) + 41.257 ADP + 0.0079397 apoprotein + Produced biomass + 0.0079397 Cobinamide + 0.0079397 5,6-Dimethylbenzimidazole + 45.354 H2O + 41.2491 phosphate + 0.1849 Diphosphate in the cytosol. bio1, no gene assigned.
- 2-Demethylmenaquinone 8 + H+ + NADH => 2-Demethylmenaquinol 8 + NAD+ in the cytosol. NADH dehydrogenase (demethylmenaquinone-8 & 0 protons) (EC 1.6.5.3), encoded by WM3_RS16130 or WM3_RS06140.
- 2-Demethylmenaquinol 8 + H+ + Trimethylamine N-oxide => 2-Demethylmenaquinone 8 + H2O + trimethylamine in the cytosol. Trimethylamine N-oxide reductase (demethylmenaquinol 8) (EC 1.6.6.9), no gene assigned.

Genes: WM3_RS18385, WM3_RS18370, WM3_RS18365, WM3_RS18380, WM3_RS18375, 1169281.3.2405_19.peg, 1169281.3.2406.peg, WM3_RS16160, WM3_RS06140, WM3_RS16130